One subsystem of MicrobacteriumCGR1_model (morganerobert/MEMOTE-scores-Microbacterium-sp.CGR1-Acidithiobacillus-ferroxidans), a genome-scale metabolic model of an organism or community that the file does not name: 5 reactions and 5 genes.
The model file names no subsystems; reactions are grouped by the subsystem or pathway that their identifiers have in BiGG, VMH, KEGG or MetaCyc, so a group may be only a fragment of its pathway.

1. Glutamate dehydrogenase (NADP), EC 1.4.1.13, 1.4.1.3, 1.4.1.4
   2-Oxoglutarate + H+ + NADPH + Ammonium <=> L-Glutamate + H2O + NADP+  (cytosol)
   Genes: AKG07_00595

2. glutamine synthetase, EC 6.3.1.2
   ATP + L-Glutamate + Ammonium => ADP + L-Glutamine + H+ + Phosphate  (cytosol)
   Genes: AKG07_04510

3. Glutaminase, EC 1.4.1.13, 1.4.7.1, 3.5.1.2
   L-Glutamine + H2O => L-Glutamate + Ammonium  (cytosol)
   Genes: AKG07_01065

4. glutamate synthase (NADH2), EC 1.4.1.14
   2-Oxoglutarate + L-Glutamine + H+ + NADH => 2 L-Glutamate + NAD+  (cytosol)
   Genes: AKG07_03915

5. Glutamate synthase (NADPH), EC 1.4.1.13
   2-Oxoglutarate + L-Glutamine + H+ + NADPH => 2 L-Glutamate + NADP+  (cytosol)
   Genes: AKG07_03920 and AKG07_03915

Subsystem: Glutamate metabolism